Pyrimidine catabolism in an organism or community that the file does not name
Subsystem of AA2 (Toepfer-Lab/C7-maize-syncom), a genome-scale metabolic model of an organism or community that the file does not name. It holds 5 reactions and 4 genes.
The model file names no subsystems; reactions are grouped by the subsystem or pathway that their identifiers have in BiGG, VMH, KEGG or MetaCyc, so a group may be only a fragment of its pathway.

1. Dihydropyrimidinase (5,6-dihydrouracil) (DHPM1), EC 3.5.2.2
   5,6-dihydrouracil + H2O => N-Carbamoyl-beta-alanine + H+  (cytosol)
   Genes: WP_079211467.1

2. B-ureidopropionase (UPPN), EC 3.5.1.6
   N-Carbamoyl-beta-alanine + H2O + 2 H+ => Beta-Alanine + CO2 + Ammonium  (cytosol)
   Genes: WP_079211468.1

3. Dihydropyrimidinase (dihydrothymine) (DHPM2), EC 3.5.2.2
   5,6-Dihydrothymine + H2O => 3-Ureidoisobutyrate + H+  (cytosol)
   Genes: WP_079211467.1

4. Dihydrouracil dehydrogenase (NADP) (DURAD), EC 1.3.1.2
   5,6-dihydrouracil + NADP+ <=> H+ + NADPH + Uracil  (cytosol)
   Genes: WP_007873474.1 and WP_193435253.1

5. Dihydrothymin dehydrogenase (NADP) (DURAD2), EC 1.3.1.2
   5,6-Dihydrothymine + NADP+ <=> H+ + NADPH + Thymine  (cytosol)
   Genes: WP_007873474.1 and WP_193435253.1